A KEGG organism pathway
Organism: Francisella philomiragia subsp. philomiragia ATCC 25017 (Prokaryotes > Bacteria > other Gammaproteobacteria > Francisella)
Genes are placed on KEGG's reference pathway by orthology. The organism may not use every step.

Reaction sequence 1 (genes listed for only part of it):
Step 1: L-Glutamate => 4-Aminobutanoate. L-Glutamate <=> 4-Aminobutanoate + CO2 (R00261, EC 4.1.1.15). Catalysed by glutamate decarboxylase: Fphi_0903.
Step 2: 4-Aminobutanoate <=> Succinate semialdehyde. Reaction R01648 or R10178. No gene is listed for this step.
Step 3: Succinate semialdehyde => Succinate. Succinate semialdehyde + NAD+ + H2O <=> Succinate + NADH + H+ (R00713, EC 1.2.1.16). Catalysed by succinate-semialdehyde dehydrogenase / glutarate-semialdehyde dehydrogenase: Fphi_0699. Alternatively: Succinate semialdehyde + NADP+ + H2O <=> Succinate + NADPH + H+ (R00714, EC 1.2.1.16, 1.2.1.79). Catalysed by succinate-semialdehyde dehydrogenase / glutarate-semialdehyde dehydrogenase: Fphi_0699.

Further reactions:
  L-Glutamate <=> Ammonia + 2-Oxoglutarate. L-Glutamate + NADP+ + H2O <=> 2-Oxoglutarate + Ammonia + NADPH + H+ (R00248, EC 1.4.1.4). Catalysed by glutamate dehydrogenase (NADP+): Fphi_1107.
  L-Glutamate => L-Glutamine. ATP + L-Glutamate + Ammonia <=> ADP + Orthophosphate + L-Glutamine (R00253, EC 6.3.1.2). Catalysed by glutamine synthetase: Fphi_0652.
  L-Glutamine => Ammonia + L-Glutamate. L-Glutamine + H2O <=> L-Glutamate + Ammonia (R00256, EC 3.5.1.2, 6.3.5.5). Catalysed by glutaminase: Fphi_0653; carbamoyl-phosphate synthase large subunit: Fphi_0806; carbamoyl-phosphate synthase small subunit: Fphi_0805.
  L-Glutamine => Carbamoyl phosphate. 2 ATP + L-Glutamine + HCO3- + H2O <=> 2 ADP + Orthophosphate + L-Glutamate + Carbamoyl phosphate (R00575, EC 6.3.5.5). Catalysed by carbamoyl-phosphate synthase large subunit: Fphi_0806; carbamoyl-phosphate synthase small subunit: Fphi_0805.
  2-Oxoglutaramate => 2-Oxoglutarate. 2-Oxoglutaramate + H2O <=> 2-Oxoglutarate + Ammonia (R00269, EC 3.5.1.3). Catalysed by omega-amidase: Fphi_1302.
  L-Glutamine => D-Glucosamine 6-phosphate. L-Glutamine + D-Fructose 6-phosphate <=> L-Glutamate + D-Glucosamine 6-phosphate (R00768, EC 2.6.1.16). Catalysed by glutamine---fructose-6-phosphate transaminase (isomerizing): Fphi_0039, Fphi_0365.
  L-Glutamine => 5-Phosphoribosylamine. 5-Phosphoribosylamine + Diphosphate + L-Glutamate <=> L-Glutamine + 5-Phospho-alpha-D-ribose 1-diphosphate + H2O (R01072, EC 2.4.2.14). Catalysed by amidophosphoribosyltransferase: Fphi_0904.
  (S)-1-Pyrroline-5-carboxylate <=> L-Glutamate. (S)-1-Pyrroline-5-carboxylate + NAD+ + 2 H2O <=> L-Glutamate + NADH + H+ (R00707, EC 1.2.1.88). Catalysed by RHH-type transcriptional regulator, proline utilization regulon repressor / proline dehydrogenase / delta 1-pyrroline-5-carboxylate dehydrogenase: Fphi_1907.
  (S)-1-Pyrroline-5-carboxylate <=> L-Glutamate. (S)-1-Pyrroline-5-carboxylate + NADP+ + 2 H2O <=> L-Glutamate + NADPH + H+ (R00708, EC 1.2.1.88). Catalysed by RHH-type transcriptional regulator, proline utilization regulon repressor / proline dehydrogenase / delta 1-pyrroline-5-carboxylate dehydrogenase: Fphi_1907.
  2-Oxosuccinamate => Oxaloacetate. 2-Oxosuccinamate + H2O <=> Oxaloacetate + Ammonia (R00348, EC 3.5.1.3). Catalysed by omega-amidase: Fphi_1302.
  L-Aspartate <=> Oxaloacetate. L-Aspartate + 2-Oxoglutarate <=> Oxaloacetate + L-Glutamate (R00355, EC 2.6.1.1). Catalysed by aspartate aminotransferase: Fphi_0015, Fphi_0426, Fphi_0882.
  L-Aspartate => Oxaloacetate. L-Aspartate + H2O + Oxygen <=> Oxaloacetate + Ammonia + Hydrogen peroxide (R00357, EC 1.4.3.16). Catalysed by L-aspartate oxidase: Fphi_1847.
  L-Aspartate => L-Alanine. L-Aspartate <=> L-Alanine + CO2 (R00397, EC 4.1.1.12). Catalysed by aspartate 4-decarboxylase: Fphi_0481.
  L-Asparagine => L-Aspartate. L-Asparagine + H2O <=> L-Aspartate + Ammonia (R00485, EC 3.5.1.1). Catalysed by L-asparaginase: Fphi_0254, Fphi_0282, Fphi_1520; L-asparaginase / beta-aspartyl-peptidase: Fphi_1484.
  L-Aspartate <=> L-Asparagine. ATP + L-Aspartate + L-Glutamine + H2O <=> AMP + Diphosphate + L-Asparagine + L-Glutamate (R00578, EC 6.3.5.4). Catalysed by asparagine synthase (glutamine-hydrolysing): Fphi_1471.
  L-Aspartate => N6-(1,2-Dicarboxyethyl)-AMP. GTP + IMP + L-Aspartate <=> GDP + Orthophosphate + N6-(1,2-Dicarboxyethyl)-AMP (R01135, EC 6.3.4.4). Catalysed by adenylosuccinate synthase: Fphi_0647.
  N6-(1,2-Dicarboxyethyl)-AMP => Fumarate. N6-(1,2-Dicarboxyethyl)-AMP <=> Fumarate + AMP (R01083, EC 4.3.2.2). Catalysed by adenylosuccinate lyase: Fphi_0911.
  L-Aspartate => N-Carbamoyl-L-aspartate. Carbamoyl phosphate + L-Aspartate <=> Orthophosphate + N-Carbamoyl-L-aspartate (R01397, EC 2.1.3.2). Catalysed by aspartate carbamoyltransferase catalytic subunit: Fphi_0807.
  L-Aspartate => N-(L-Arginino)succinate. ATP + L-Citrulline + L-Aspartate <=> AMP + Diphosphate + N-(L-Arginino)succinate (R01954, EC 6.3.4.5). Catalysed by argininosuccinate synthase: Fphi_0552.
  N-(L-Arginino)succinate => Fumarate. N-(L-Arginino)succinate <=> Fumarate + L-Arginine (R01086, EC 4.3.2.1). Catalysed by argininosuccinate lyase: Fphi_0553.

Compounds on the reference map, across all species:
Ammonia; Pyruvate; L-Glutamate; 2-Oxoglutarate; Oxaloacetate; L-Alanine; Succinate; L-Aspartate; L-Glutamine; Fumarate; L-Asparagine; Citrate; Carbamoyl phosphate; Succinate semialdehyde; 4-Aminobutanoate; D-Glucosamine 6-phosphate; D-Aspartate; N-Carbamoyl-L-aspartate; 2-Oxoglutaramate; N-Acetyl-L-aspartate; 2-Oxosuccinamate; 5-Phosphoribosylamine; N-(L-Arginino)succinate; N6-(1,2-Dicarboxyethyl)-AMP; (S)-1-Pyrroline-5-carboxylate; N-Acetylaspartylglutamate; beta-Citryl-L-glutamate; N-Acetylaspartylglutamylglutamate

Name of this pathway: Alanine, aspartate and glutamate metabolism - Francisella philomiragia subsp. philomiragia ATCC 25017
KEGG pathway fph00250
Class: Metabolism > Amino acid metabolism

Related pathways:
  Glycolysis / Gluconeogenesis; Citrate cycle (TCA cycle); Arginine biosynthesis; Purine metabolism; Pyrimidine metabolism; Glycine, serine and threonine metabolism; Monobactam biosynthesis; Lysine biosynthesis; Arginine and proline metabolism; Histidine metabolism; beta-Alanine metabolism; Cyanoamino acid metabolism; D-Amino acid metabolism; Glutathione metabolism; Amino sugar and nucleotide sugar metabolism; Pyruvate metabolism; Glyoxylate and dicarboxylate metabolism; Butanoate metabolism; C5-Branched dibasic acid metabolism; Nicotinate and nicotinamide metabolism; Pantothenate and CoA biosynthesis; Porphyrin metabolism; Nitrogen metabolism
